iJO1366_Shen2013 (zakandrewking/hindsight): Murein Biosynthesis
Organism: Escherichia coli str. K-12 substr. MG1655
15 reactions and 10 genes.

reaction | equation | compartment | EC | gene rule | PMID
MPTG: Murein polymerizing transglycosylase | 2 Undecaprenyl-diphospho-N-acetylmuramoyl-(N-acetylglucosamine)-L-ala-D-glu-meso-2,6-diaminopimeloyl-D-ala-D-ala [cytosol] → 2 Undecaprenyl diphosphate [cytosol] + Two linked disacharide pentapeptide murein units (uncrosslinked, middle of chain) [periplasm] + 2 H+ [cytosol] | several | - | (mrcA and murJ) or (mrcB and murJ) or (murJ and pbpC) | -
MCTP1App: Murein crosslinking transpeptidase 1A:(A2pm->D-ala) (periplasm) | Two linked disacharide pentapeptide murein units (uncrosslinked, middle of chain) → Two disacharide linked murein units, pentapeptide crosslinked tetrapeptide (A2pm->D-ala) (middle of chain) + D-Alanine | periplasm | - | ftsI or mrdA or mrcB or mrcA | -
MDDCP1pp: Murein D,D-carboxypeptidase (murein5px4p) (periplasm) | H2O + Two disacharide linked murein units, pentapeptide crosslinked tetrapeptide (A2pm->D-ala) (middle of chain) → Two disacharide linked murein units, tetrapeptide corsslinked tetrapeptide (A2pm->D-ala) (middle of chain) + D-Alanine | periplasm | 3.4.16.4 | dacA or dacB or dacC or dacD | -
MLDCP1App: Murein L,D-carboxypeptidase (murein5px4p) (periplasm) | H2O + Two disacharide linked murein units, pentapeptide crosslinked tetrapeptide (A2pm->D-ala) (middle of chain) → Two disacharide linked murein units, tripeptide crosslinked tetrapeptide (A2pm->D-ala) (middle of chain) + D-Alanyl-D-alanine | periplasm | 3.4.17.13 | - | -
MCTP1Bpp: Murein crosslinking transpeptidase 1B:(A2pm->A2pm) (periplasm) | Two linked disacharide pentapeptide murein units (uncrosslinked, middle of chain) → Two disacharide linked murein units, pentapeptide corsslinked tripeptide (A2pm->A2pm) (middle of chain) + D-Alanyl-D-alanine | periplasm | - | mrcB or mrcA | -
MLDCP3App: Murein L,D-carboxypeptidase (murein5px3p) (periplasm) | H2O + Two disacharide linked murein units, pentapeptide corsslinked tripeptide (A2pm->A2pm) (middle of chain) → Two disacharide linked murein units, tripeptide crosslinked tripeptide (A2pm->A2pm) (middle of chain) + D-Alanyl-D-alanine | periplasm | 3.4.17.13 | - | -
MDDCP3pp: Murein D,D-carboxypeptidase (murein5p5p) (periplasm) | H2O + Two linked disacharide pentapeptide murein units (uncrosslinked, middle of chain) → Two linked disacharide pentapeptide and tetrapeptide murein units (uncrosslinked, middle of chain) + D-Alanine | periplasm | 3.4.16.4 | dacA or dacB or dacC or dacD | -
MDDCP4pp: Murein D,D-carboxypeptidase (murein5p4p) (periplasm) | H2O + Two linked disacharide pentapeptide and tetrapeptide murein units (uncrosslinked, middle of chain) → D-Alanine + Two linked disacharide tetrapeptide murein units (uncrosslinked, middle of chain) | periplasm | 3.4.16.4 | dacA or dacB or dacC or dacD | -
MLDCP1Bpp: Murein L,D-carboxypeptidase (murein4p4p) (periplasm) | H2O + Two linked disacharide tetrapeptide murein units (uncrosslinked, middle of chain) → D-Alanine + Two linked disacharide tetrapeptide and tripeptide murein units (uncrosslinked, middle of chain) | periplasm | 3.4.17.13 | - | -
MLDCP2Bpp: Murein L,D-carboxypeptidase (murein4p3p) (periplasm) | H2O + Two linked disacharide tetrapeptide and tripeptide murein units (uncrosslinked, middle of chain) → Two linked disacharide tripeptide murein units (uncrosslinked, middle of chain) + D-Alanine | periplasm | 3.4.17.13 | - | -
MLDCP2App: Murein L,D-carboxypeptidase (murein5p5p) (periplasm) | H2O + Two linked disacharide pentapeptide murein units (uncrosslinked, middle of chain) → Two linked disacharide pentapeptide and tripeptide murein units (uncrosslinked, middle of chain) + D-Alanyl-D-alanine | periplasm | 3.4.17.13 | - | -
MDDCP5pp: Murein D,D-carboxypeptidase (murein5p3p) (periplasm) | H2O + Two linked disacharide pentapeptide and tripeptide murein units (uncrosslinked, middle of chain) → Two linked disacharide tetrapeptide and tripeptide murein units (uncrosslinked, middle of chain) + D-Alanine | periplasm | 3.4.16.4 | dacA or dacB or dacC or dacD | -
MPTG2: Murein polymerizing transglycosylase 2 (three linked units) | Two linked disacharide pentapeptide murein units (uncrosslinked, middle of chain) [periplasm] + Undecaprenyl-diphospho-N-acetylmuramoyl-(N-acetylglucosamine)-L-ala-D-glu-meso-2,6-diaminopimeloyl-D-ala-D-ala [cytosol] → Undecaprenyl diphosphate [cytosol] + Three linked disacharide pentapeptide murein units (uncrosslinked, middle of chain) [periplasm] + H+ [cytosol] | several | - | (mrcA and murJ) or (mrcB and murJ) or (murJ and pbpC) | -
MCTP2App: Murein crosslinking transpeptidase 1A:(A2pm->D-ala) (periplasm) | Three linked disacharide pentapeptide murein units (uncrosslinked, middle of chain) → Three disacharide linked murein units (pentapeptide crosslinked tetrapeptide (A2pm->D-ala) tetrapeptide corsslinked tetrapeptide (A2pm->D-ala)) (middle of chain) + 2 D-Alanine | periplasm | - | ftsI or mrdA or mrcA or mrcB | -
MDDCP2pp: Murein D,D-carboxypeptidase (murein5px4px4p) (periplasm) | H2O + Three disacharide linked murein units (pentapeptide crosslinked tetrapeptide (A2pm->D-ala) tetrapeptide corsslinked tetrapeptide (A2pm->D-ala)) (middle of chain) → Three disacharide linked murein units (tetrapeptide crosslinked tetrapeptide (A2pm->D-ala) & tetrapeptide corsslinked tetrapeptide (A2pm->D-ala)) (middle of chain) + D-Alanine | periplasm | 3.4.16.4 | dacA or dacB or dacC or dacD | -

Genes: ftsI, mrdA, mrcB, mrcA, dacA, dacB, dacC, dacD, murJ, pbpC